A KEGG organism pathway
Organism: Halomicrobium mukohataei JP60 (Prokaryotes > Archaea > Methanobacteriota > Halomicrobium)
Projected from a reference pathway through KEGG orthologs, so not all of it need apply to this organism.

Reaction sequence 1
Step 1: D-Glucose 1-phosphate => dTDP-glucose. dTTP + D-Glucose 1-phosphate <=> Diphosphate + dTDP-glucose (R02328, EC 2.7.7.24). Catalysed by glucose-1-phosphate thymidylyltransferase: E5139_01710, E5139_09245, E5139_10310, E5139_11270; UDP-N-acetylglucosamine diphosphorylase / glucose-1-phosphate thymidylyltransferase / UDP-N-acetylgalactosamine diphosphorylase / glucosamine-1-phosphate N-acetyltransferase / galactosamine-1-phosphate N-acetyltransferase: E5139_13460.
Step 2: dTDP-glucose => dTDP-4-oxo-6-deoxy-D-glucose. dTDP-glucose <=> dTDP-4-oxo-6-deoxy-D-glucose + H2O (R06513, EC 4.2.1.46). Catalysed by dTDP-glucose 4,6-dehydratase: rfbB (E5139_09260).
Step 3: dTDP-4-oxo-6-deoxy-D-glucose <=> dTDP-4-dehydro-beta-L-rhamnose (R06514, EC 5.1.3.13). Catalysed by dTDP-4-dehydrorhamnose 3,5-epimerase: E5139_09240.
Step 4: dTDP-4-dehydro-beta-L-rhamnose => dTDP-L-rhamnose. dTDP-L-rhamnose + NADP+ <=> dTDP-4-dehydro-beta-L-rhamnose + NADPH + H+ (R02777, EC 1.1.1.133). Catalysed by dTDP-4-dehydrorhamnose reductase: rfbD (E5139_09255).

Reaction sequence 2
Step 1: UDP-N-acetyl-alpha-D-glucosamine <=> UDP-N-acetyl-D-mannosamine (R00420, EC 5.1.3.14). Catalysed by UDP-N-acetylglucosamine 2-epimerase (non-hydrolysing): E5139_03725, E5139_13240.
Step 2: UDP-N-acetyl-D-mannosamine => UDP-N-acetyl-D-mannosaminouronate. UDP-N-acetyl-D-mannosamine + 2 NAD+ + H2O <=> UDP-N-acetyl-D-mannosaminouronate + 2 NADH + 2 H+ (R03317, EC 1.1.1.336). Catalysed by UDP-N-acetyl-D-mannosaminuronic acid dehydrogenase: E5139_03720.

Further reactions
* UDP-glucose => UDP-glucuronate. UDP-glucose + H2O + 2 NAD+ <=> UDP-glucuronate + 2 NADH + 2 H+ (R00286, EC 1.1.1.22). Catalysed by UDPglucose 6-dehydrogenase: E5139_10305.
* N,N'-Diacetyllegionaminate => CMP-N,N'-diacetyllegionaminate. CTP + N,N'-Diacetyllegionaminate <=> CMP-N,N'-diacetyllegionaminate + Diphosphate (R10182, EC 2.7.7.82). Catalysed by CMP-N,N'-diacetyllegionaminic acid synthase: E5139_10485.
* D-Mannose 1-phosphate <=> GDP-mannose. GTP + D-Mannose 1-phosphate <=> Diphosphate + GDP-mannose (R00885, EC 2.7.7.13). Catalysed by mannose-1-phosphate guanylyltransferase: E5139_08285.
* N-Acetyl-alpha-D-glucosamine 1-phosphate => UDP-N-acetyl-alpha-D-glucosamine. UTP + N-Acetyl-alpha-D-glucosamine 1-phosphate <=> Diphosphate + UDP-N-acetyl-alpha-D-glucosamine (R00416, EC 2.7.7.23). Catalysed by UDP-N-acetylglucosamine diphosphorylase / glucose-1-phosphate thymidylyltransferase / UDP-N-acetylgalactosamine diphosphorylase / glucosamine-1-phosphate N-acetyltransferase / galactosamine-1-phosphate N-acetyltransferase: E5139_13460.

Name of this pathway: O-Antigen nucleotide sugar biosynthesis - Halomicrobium mukohataei JP60
KEGG pathway halz00541
Class: Metabolism > Glycan biosynthesis and metabolism

Modules complete in this genome
* dTDP-L-Rha biosynthesis, Glc-1P => dTDP-L-Rha (M00793)
* UDP-ManNAcA biosynthesis, UDP-GlcNAc => UDP-ManNAcA (M01014)
